Cardiolipin Biosynthesis CL(i-12:0/a-17:0/i-16:0/a-17:0)[rac] (SMP0420107)

Organism: Mus musculus
Category: Metabolite Pathway / Metabolic

Description
Cardiolipin (CL) is an important component of the inner mitochondrial membrane where it constitutes about 20% of the total lipid composition. It is essential for the optimal function of numerous enzymes that are involved in mitochondrial energy metabolism (Wikipedia). Cardiolipin biosynthesis occurs mainly in the mitochondria, but there also exists an alternative synthesis route for CDP-diacylglycerol that takes place in the endoplasmic reticulum. This second route may supplement this pathway. All membrane-localized enzymes are coloured dark green in the image. First, dihydroxyacetone phosphate (or glycerone phosphate) from glycolysis is used by the cytosolic enzyme glycerol-3-phosphate dehydrogenase [NAD(+)] to synthesize sn-glycerol 3-phosphate. Second, the mitochondrial outer membrane enzyme glycerol-3-phosphate acyltransferase esterifies an acyl-group to the sn-1 position of sn-glycerol 3-phosphate to form 1-acyl-sn-glycerol 3-phosphate (lysophosphatidic acid or LPA). Third, the enzyme 1-acyl-sn-glycerol-3-phosphate acyltransferase converts LPA into phosphatidic acid (PA or 1,2-diacyl-sn-glycerol 3-phosphate) by esterifying an acyl-group to the sn-2 position of the glycerol backbone. PA is then transferred to the inner mitochondrial membrane to continue cardiolipin synthesis. Fourth, magnesium-dependent phosphatidate cytidylyltransferase catalyzes the conversion of PA into CDP-diacylglycerol. Fifth, CDP-diacylglycerol--glycerol-3-phosphate 3-phosphatidyltransferase synthesizes phosphatidylglycerophosphate (PGP). Sixth, phosphatidylglycerophosphatase and protein-tyrosine phosphatase dephosphorylates PGP to form phosphatidylglycerol (PG). Last, cardiolipin synthase catalyzes the synthesis of cardiolipin by transferring a phosphatidyl group from a second CDP-diacylglycerol to PG. It requires a divalent metal cation cofactor.

Reactions among these elements
1. Dihydroxyacetone phosphate + NADH => Glycerol 3-phosphate + NAD; catalysed by Glycerol-3-phosphate dehydrogenase [NAD(+)], cytoplasmic (Gpd1)
2. Isododecanoyl-CoA + Glycerol 3-phosphate => Coenzyme A + LysoPA(i-12:0/0:0); catalysed by Glycerol-3-phosphate acyltransferase
3. LysoPA(i-12:0/0:0) + Anteisoheptadecanoyl-CoA => PA(i-12:0/a-17:0) + Coenzyme A; catalysed by 1-Acyl-sn-glycerol-3-phosphate acyltransferase epsilon
4. Cytidine triphosphate + PA(i-12:0/a-17:0) => Pyrophosphate + CDP-DG(i-12:0/a-17:0); catalysed by Phosphatidate cytidylyltransferase 2
5. CDP-DG(i-12:0/a-17:0) + Glycerol 3-phosphate => PGP(i-12:0/a-17:0) + Cytidine monophosphate; catalysed by CDP-diacylglycerol--glycerol-3-phosphate 3-phosphatidyltransferase, mitochondrial

Proteins
Glycerol-3-phosphate dehydrogenase [NAD(+)], cytoplasmic (Gpd1, P13707); Glycerol-3-phosphate dehydrogenase [NAD(+)], cytoplasmic (Gpd1, Q5DTS5); 1-Acyl-sn-glycerol-3-phosphate acyltransferase epsilon (Agpat5, Q9D1E8); 1-acyl-sn-glycerol-3-phosphate acyltransferase epsilon (Agpat5, Q8CGN6); Phosphatidate cytidylyltransferase 2 (Cds2, Q99L43); Phosphatidate cytidylyltransferase 2 (Cds2, Q6NSU1); CDP-diacylglycerol--glycerol-3-phosphate 3-phosphatidyltransferase, mitochondrial (Pgs1, Q8BHF7); CDP-diacylglycerol--glycerol-3-phosphate 3-phosphatidyltransferase, mitochondrial (Pgs1, Q8R4R7); Phosphatidylglycerophosphatase and protein-tyrosine phosphatase 1 (Ptpmt1, Q66GT5); Phosphatidylglycerophosphatase and protein-tyrosine phosphatase 1 (Ptpmt1, Q9D622); Glycerol-3-phosphate acyltransferase; Cardiolipin synthase

Genes in the diagram
Gpam, Crls1

Metabolites
Anteisoheptadecanoyl-CoA; CDP-DG(i-12:0/a-17:0); CDP-DG(i-16:0/a-17:0); Coenzyme A; Cytidine monophosphate; Cytidine triphosphate; Dihydroxyacetone phosphate; Glycerol 3-phosphate; Hydrogen Ion; Isododecanoyl-CoA; LysoPA(i-12:0/0:0); NAD; NADH; PA(i-12:0/a-17:0); PG(16:0/16:0); PGP(i-12:0/a-17:0); Phosphate; Pyrophosphate; Water

References
PMID 3027100, PMID 3755721, PMID 3015943, PMID 1721057, PMID 16682971, PMID 16141072